Sulfotransferase 1A3 (gene SULT1A3, UniProt P0DMM9, HMDBP12057) (part 4 of 5)

Organism: Homo sapiens

Reactions
3,4-Dihydroxy-tamoxifen = {5-[(1E)-1-{4-[2-(dimethylamino)ethoxy]phenyl}-2-phenylbut-1-en-1-yl]-2-hydroxyphenyl}oxidanesulfonic acid (predicted data)
5-[2-(dimethylamino)ethoxy]-2-[(1Z)-1-(3-hydroxyphenyl)-2-phenylbut-1-en-1-yl]phenol = {3-[(1Z)-1-{4-[2-(dimethylamino)ethoxy]-2-hydroxyphenyl}-2-phenylbut-1-en-1-yl]phenyl}oxidanesulfonic acid (predicted data)
2-{4-[(1E)-1-(3-hydroxyphenyl)-2-phenylbut-1-en-1-yl]phenoxy}-N,N-dimethylethanamine oxide = N,N-dimethyl-2-{4-[(1E)-2-phenyl-1-[3-(sulfooxy)phenyl]but-1-en-1-yl]phenoxy}ethanamine oxide (predicted data)
3-[(1E)-1-{4-[2-(dimethylamino)ethoxy]phenyl}-2-phenylbuta-1,3-dien-1-yl]phenol = {3-[(1E)-1-{4-[2-(dimethylamino)ethoxy]phenyl}-2-phenylbuta-1,3-dien-1-yl]phenyl}oxidanesulfonic acid (predicted data)
S-4'-Hydroxywarfarin = {4-[(1S)-1-(2-hydroxy-4-oxo-4H-chromen-3-yl)-3-oxobutyl]phenyl}oxidanesulfonic acid (predicted data)
R-4'-Hydroxywarfarin = {4-[(1R)-1-(2-hydroxy-4-oxo-4H-chromen-3-yl)-3-oxobutyl]phenyl}oxidanesulfonic acid (predicted data)
2-hydroxy-3-[(1R)-2-hydroxy-1-(4-hydroxyphenyl)-3-oxobutyl]-4H-chromen-4-one = {4-[2-hydroxy-1-(2-hydroxy-4-oxo-4H-chromen-3-yl)-3-oxobutyl]phenyl}oxidanesulfonic acid (predicted data)
2-hydroxy-3-[(1R)-2-hydroxy-1-(3-hydroxyphenyl)-3-oxobutyl]-4H-chromen-4-one = {3-[2-hydroxy-1-(2-hydroxy-4-oxo-4H-chromen-3-yl)-3-oxobutyl]phenyl}oxidanesulfonic acid (predicted data)
2,8-dihydroxy-3-[(1R)-1-(4-hydroxyphenyl)-3-oxobutyl]-4H-chromen-4-one = {4-[1-(2,8-dihydroxy-4-oxo-4H-chromen-3-yl)-3-oxobutyl]phenyl}oxidanesulfonic acid (predicted data)
2,8-dihydroxy-3-[(1R)-1-(3-hydroxyphenyl)-3-oxobutyl]-4H-chromen-4-one = {3-[1-(2,8-dihydroxy-4-oxo-4H-chromen-3-yl)-3-oxobutyl]phenyl}oxidanesulfonic acid (predicted data)
Diethylstilbestrol = {4-[(3Z)-4-(4-hydroxyphenyl)hex-3-en-3-yl]phenyl}oxidanesulfonic acid (predicted data)
4-[(3E)-5-hydroxy-4-(4-hydroxyphenyl)hex-3-en-3-yl]phenol = {4-[(3E)-5-hydroxy-4-(4-hydroxyphenyl)hex-3-en-3-yl]phenyl}oxidanesulfonic acid (predicted data)
4-[(3E)-5-hydroxy-4-(4-hydroxyphenyl)hex-3-en-3-yl]phenol = {4-[(3E)-2-hydroxy-4-(4-hydroxyphenyl)hex-3-en-3-yl]phenyl}oxidanesulfonic acid (predicted data)
4-[5-hydroxy-4-(4-hydroxyphenyl)hex-3-en-3-yl]phenol = {4-[2-hydroxy-4-(4-hydroxyphenyl)hex-3-en-3-yl]phenyl}oxidanesulfonic acid (predicted data)
4-[5-hydroxy-4-(4-hydroxyphenyl)hex-3-en-3-yl]phenol = {4-[5-hydroxy-4-(4-hydroxyphenyl)hex-3-en-3-yl]phenyl}oxidanesulfonic acid (predicted data)
4-[(3Z)-4-(4-hydroxyphenyl)hex-3-en-3-yl]benzene-1,3-diol = {4-[(3Z)-4-(2,4-dihydroxyphenyl)hex-3-en-3-yl]phenyl}oxidanesulfonic acid (predicted data)
4-[(3Z)-4-(4-hydroxyphenyl)hex-3-en-3-yl]benzene-1,2-diol = {2-hydroxy-5-[(3Z)-4-(4-hydroxyphenyl)hex-3-en-3-yl]phenyl}oxidanesulfonic acid (predicted data)
4-[2,3-diethyl-3-(4-hydroxyphenyl)oxiran-2-yl]phenol = {4-[2,3-diethyl-3-(4-hydroxyphenyl)oxiran-2-yl]phenyl}oxidanesulfonic acid (predicted data)
4-[(3Z)-6-hydroxy-4-(4-hydroxyphenyl)hex-3-en-3-yl]phenol = {4-[(3Z)-6-hydroxy-4-(4-hydroxyphenyl)hex-3-en-3-yl]phenyl}oxidanesulfonic acid (predicted data)
4-[(3Z)-6-hydroxy-4-(4-hydroxyphenyl)hex-3-en-3-yl]phenol = {4-[(3Z)-1-hydroxy-4-(4-hydroxyphenyl)hex-3-en-3-yl]phenyl}oxidanesulfonic acid (predicted data)
4-[(3Z)-4-(4-hydroxyphenyl)hexa-1,3-dien-3-yl]phenol = {4-[(3Z)-4-(4-hydroxyphenyl)hexa-3,5-dien-3-yl]phenyl}oxidanesulfonic acid (predicted data)
4-[(3Z)-4-(4-hydroxyphenyl)hexa-1,3-dien-3-yl]phenol = {4-[(3Z)-4-(4-hydroxyphenyl)hexa-1,3-dien-3-yl]phenyl}oxidanesulfonic acid (predicted data)
4-[2-chloro-1,2-bis(4-methoxyphenyl)ethenyl]phenol = {4-[2-chloro-1,2-bis(4-methoxyphenyl)ethenyl]phenyl}oxidanesulfonic acid (predicted data)
4-[1-chloro-2,2-bis(4-methoxyphenyl)ethenyl]phenol = {4-[1-chloro-2,2-bis(4-methoxyphenyl)ethenyl]phenyl}oxidanesulfonic acid (predicted data)
4-(4-chloro-1,2-diphenylbut-1-en-1-yl)phenol = [4-(4-chloro-1,2-diphenylbut-1-en-1-yl)phenyl]oxidanesulfonic acid (predicted data)
4-(4-chloro-1-{4-[2-(dimethylamino)ethoxy]phenyl}-2-phenylbut-1-en-1-yl)phenol = [4-(4-chloro-1-{4-[2-(dimethylamino)ethoxy]phenyl}-2-phenylbut-1-en-1-yl)phenyl]oxidanesulfonic acid (predicted data)
4-(4-chloro-1-{4-[2-(dimethylamino)ethoxy]phenyl}-1-phenylbut-1-en-2-yl)phenol = [4-(4-chloro-1-{4-[2-(dimethylamino)ethoxy]phenyl}-1-phenylbut-1-en-2-yl)phenyl]oxidanesulfonic acid (predicted data)
3-(4-chloro-1-{4-[2-(dimethylamino)ethoxy]phenyl}-2-phenylbut-1-en-1-yl)phenol = [3-(4-chloro-1-{4-[2-(dimethylamino)ethoxy]phenyl}-2-phenylbut-1-en-1-yl)phenyl]oxidanesulfonic acid (predicted data)
3-(4-chloro-1-{4-[2-(dimethylamino)ethoxy]phenyl}-1-phenylbut-1-en-2-yl)phenol = [3-(4-chloro-1-{4-[2-(dimethylamino)ethoxy]phenyl}-1-phenylbut-1-en-2-yl)phenyl]oxidanesulfonic acid (predicted data)
cis-4-Hydroxytamoxifen = 4-Hydroxytamoxifen sulfate (predicted data)
Catechin 3'-glucoside = [4-(3,5,7-trihydroxy-3,4-dihydro-2H-1-benzopyran-2-yl)-2-{[3,4,5-trihydroxy-6-(hydroxymethyl)oxan-2-yl]oxy}phenyl]oxidanesulfonic acid (predicted data)
Arachidoside = [2-methoxy-4-(3,5,7-trihydroxy-3,4-dihydro-2H-1-benzopyran-2-yl)phenyl]oxidanesulfonic acid (predicted data)
5'-(3'-Methoxy-4'-hydroxyphenyl)-gamma-valerolactone = {2-methoxy-4-[(5-oxooxolan-2-yl)methyl]phenyl}oxidanesulfonic acid (predicted data)
2-[2-hydroxy-3-(4-hydroxy-3-methoxyphenyl)propyl]benzene-1,3,5-triol = {4-[2-hydroxy-3-(2,4,6-trihydroxyphenyl)propyl]-2-methoxyphenyl}oxidanesulfonic acid (predicted data)
4-hydroxy-5-(4-hydroxy-3-methoxyphenyl)pentanoic acid = 4-hydroxy-5-[3-methoxy-4-(sulfooxy)phenyl]pentanoic acid (predicted data)
5-(4-hydroxy-3-methoxyphenyl)pentanoic acid = 5-[3-methoxy-4-(sulfooxy)phenyl]pentanoic acid (predicted data)
3-hydroxy-2-(4-hydroxy-3-methoxyphenyl)-5-sulfino-3,4-dihydro-2H-1-benzopyran-7-olate = 3-hydroxy-2-[3-methoxy-4-(sulfooxy)phenyl]-5-sulfino-3,4-dihydro-2H-1-benzopyran-7-olate (predicted data)
2-methoxy-4-(3,6,7-trihydroxy-5-sulfino-3,4-dihydro-2H-1-benzopyran-2-yl)benzen-1-olate = 3,6-dihydroxy-2-[3-methoxy-4-(sulfooxy)phenyl]-5-sulfino-3,4-dihydro-2H-1-benzopyran-7-olate (predicted data)
2-(3,4-dihydroxyphenyl)-3-hydroxy-5-sulfino-3,4-dihydro-2H-1-benzopyran-7-olate = 3-hydroxy-2-[4-hydroxy-3-(sulfooxy)phenyl]-5-sulfino-3,4-dihydro-2H-1-benzopyran-7-olate (predicted data)
2-(3,4-dihydroxy-5-methoxyphenyl)-3-hydroxy-5-sulfino-3,4-dihydro-2H-1-benzopyran-7-olate = 3-hydroxy-2-[3-hydroxy-5-methoxy-4-(sulfooxy)phenyl]-5-sulfino-3,4-dihydro-2H-1-benzopyran-7-olate (predicted data)
3-(3,7-dihydroxy-5-sulfino-3,4-dihydro-2H-1-benzopyran-2-yl)benzen-1-olate = 3-hydroxy-5-sulfino-2-[3-(sulfooxy)phenyl]-3,4-dihydro-2H-1-benzopyran-7-olate (predicted data)
2-methoxy-4-[3,5,6-trihydroxy-7-(sulfinooxy)-3,4-dihydro-2H-1-benzopyran-2-yl]benzen-1-olate = 3,6-dihydroxy-2-[3-methoxy-4-(sulfooxy)phenyl]-7-(sulfinooxy)-3,4-dihydro-2H-1-benzopyran-5-olate (predicted data)
2-[3-hydroxy-4-(methoxymethyl)phenyl]-3,4-dihydro-2H-1-benzopyran-3,5,7-triol = [2-(methoxymethyl)-5-(3,5,7-trihydroxy-3,4-dihydro-2H-1-benzopyran-2-yl)phenyl]oxidanesulfonic acid (predicted data)
2-[3-hydroxy-4-(methoxymethyl)phenyl]-3,4-dihydro-2H-1-benzopyran-3,5,6,7-tetrol = [2-(methoxymethyl)-5-(3,5,6,7-tetrahydroxy-3,4-dihydro-2H-1-benzopyran-2-yl)phenyl]oxidanesulfonic acid (predicted data)
2-[2,3-dihydroxy-4-(methoxymethyl)phenyl]-3,4-dihydro-2H-1-benzopyran-3,5,7-triol = [2-hydroxy-3-(methoxymethyl)-6-(3,5,7-trihydroxy-3,4-dihydro-2H-1-benzopyran-2-yl)phenyl]oxidanesulfonic acid (predicted data)
2-[2,3-dihydroxy-4-(methoxymethyl)phenyl]-3,4-dihydro-2H-1-benzopyran-3,5,7-triol = [2-hydroxy-6-(methoxymethyl)-3-(3,5,7-trihydroxy-3,4-dihydro-2H-1-benzopyran-2-yl)phenyl]oxidanesulfonic acid (predicted data)
2-(4-ethyl-3-hydroxyphenyl)-3,4-dihydro-2H-1-benzopyran-3,5,7-triol = [2-ethyl-5-(3,5,7-trihydroxy-3,4-dihydro-2H-1-benzopyran-2-yl)phenyl]oxidanesulfonic acid (predicted data)
3-hydroxy-2-(3-hydroxy-4-methoxyphenyl)-5-sulfino-3,4-dihydro-2H-1-benzopyran-7-olate = 3-hydroxy-2-[4-methoxy-3-(sulfooxy)phenyl]-5-sulfino-3,4-dihydro-2H-1-benzopyran-7-olate (predicted data)
2-methoxy-5-(3,6,7-trihydroxy-5-sulfino-3,4-dihydro-2H-1-benzopyran-2-yl)benzen-1-olate = 3,6-dihydroxy-2-[4-methoxy-3-(sulfooxy)phenyl]-5-sulfino-3,4-dihydro-2H-1-benzopyran-7-olate (predicted data)
2-(2,3-dihydroxy-4-methoxyphenyl)-3-hydroxy-5-sulfino-3,4-dihydro-2H-1-benzopyran-7-olate = 3-hydroxy-2-[2-hydroxy-4-methoxy-3-(sulfooxy)phenyl]-5-sulfino-3,4-dihydro-2H-1-benzopyran-7-olate (predicted data)
3-hydroxy-2-(3-hydroxy-4-methoxyphenyl)-7-sulfino-3,4-dihydro-2H-1-benzopyran-5-olate = 3-hydroxy-2-[4-methoxy-3-(sulfooxy)phenyl]-7-sulfino-3,4-dihydro-2H-1-benzopyran-5-olate (predicted data)
2-methoxy-5-(3,5,6-trihydroxy-7-sulfino-3,4-dihydro-2H-1-benzopyran-2-yl)benzen-1-olate = 3,6-dihydroxy-2-[4-methoxy-3-(sulfooxy)phenyl]-7-sulfino-3,4-dihydro-2H-1-benzopyran-5-olate (predicted data)
4-(3,5-dihydroxy-7-sulfino-3,4-dihydro-2H-1-benzopyran-2-yl)-2-hydroxybenzen-1-olate = 4-(3,5-dihydroxy-7-sulfino-3,4-dihydro-2H-1-benzopyran-2-yl)-2-(sulfooxy)benzen-1-olate (predicted data)
2-(2,3-dihydroxy-4-methoxyphenyl)-3-hydroxy-7-sulfino-3,4-dihydro-2H-1-benzopyran-5-olate = 3-hydroxy-2-[2-hydroxy-4-methoxy-3-(sulfooxy)phenyl]-7-sulfino-3,4-dihydro-2H-1-benzopyran-5-olate (predicted data)
3-(3,5-dihydroxy-7-sulfino-3,4-dihydro-2H-1-benzopyran-2-yl)benzen-1-olate = 3-hydroxy-7-sulfino-2-[3-(sulfooxy)phenyl]-3,4-dihydro-2H-1-benzopyran-5-olate (predicted data)
2-{[5,7-dihydroxy-2-(3-hydroxyphenyl)-5H-chromen-3-yl]oxy}oxane-3,4,5-triol = (3-{5,7-dihydroxy-3-[(3,4,5-trihydroxyoxan-2-yl)oxy]-5H-chromen-2-yl}phenyl)oxidanesulfonic acid (predicted data)
2-(3,4-dihydroxyphenyl)-3,5,7-trihydroxy-5H-chromen-5-yl = [2-hydroxy-5-(3,5,7-trihydroxy-5H-chromen-2-yl)phenyl]oxidanesulfonic acid (predicted data)
3,5,7-trihydroxy-2-(3-hydroxyphenyl)-5H-chromen-5-yl = [3-(3,5,7-trihydroxy-5H-chromen-2-yl)phenyl]oxidanesulfonic acid (predicted data)
naringenin-7-O-glucuronide = 3,4,5-trihydroxy-6-({5-hydroxy-4-oxo-2-[4-(sulfooxy)phenyl]-3,4-dihydro-2H-1-benzopyran-7-yl}oxy)oxane-2-carboxylic acid (predicted data)
3,5,7-trihydroxy-2-(4-hydroxy-3-methoxyphenyl)-5H-chromen-5-yl = [2-methoxy-4-(3,5,7-trihydroxy-5H-chromen-2-yl)phenyl]oxidanesulfonic acid (predicted data)
3,5,6,7-tetrahydroxy-2-(4-hydroxy-3-methoxyphenyl)-8aH-chromen-8a-yl = [2-methoxy-4-(3,5,6,7-tetrahydroxy-8aH-chromen-2-yl)phenyl]oxidanesulfonic acid (predicted data)
2-(3,4-dihydroxy-5-methoxyphenyl)-3,5,7-trihydroxy-5H-chromen-5-yl = [2-hydroxy-6-methoxy-4-(3,5,7-trihydroxy-5H-chromen-2-yl)phenyl]oxidanesulfonic acid (predicted data)
3-(3,4-dihydroxy-5-methoxyphenyl)prop-2-enoic acid = 3-[3-hydroxy-5-methoxy-4-(sulfooxy)phenyl]prop-2-enoic acid (predicted data)
3-(3,4,5-trihydroxyphenyl)prop-2-enoic acid = 3-[3,5-dihydroxy-4-(sulfooxy)phenyl]prop-2-enoic acid (predicted data)
5-ethenyl-3-methoxybenzene-1,2-diol = (4-ethenyl-2-hydroxy-6-methoxyphenyl)oxidanesulfonic acid (predicted data)
3-(3,4-dihydroxy-5-methoxyphenyl)propanoic acid = 3-[3-hydroxy-5-methoxy-4-(sulfooxy)phenyl]propanoic acid (predicted data)
5-ethenylbenzene-1,2,3-triol = (4-ethenyl-2,6-dihydroxyphenyl)oxidanesulfonic acid (predicted data)
3-(3,4,5-trihydroxyphenyl)propanoic acid = 3-[3,5-dihydroxy-4-(sulfooxy)phenyl]propanoic acid (predicted data)
5-ethyl-3-methoxybenzene-1,2-diol = (4-ethyl-2-hydroxy-6-methoxyphenyl)oxidanesulfonic acid (predicted data)
(S)-Naringenin 8-C-(2''-rhamnosylglucoside) = (4-{8-[4,5-dihydroxy-6-(hydroxymethyl)-3-[(3,4,5-trihydroxy-6-methyloxan-2-yl)oxy]oxan-2-yl]-5,7-dihydroxy-4-oxo-3,4-dihydro-2H-1-benzopyran-2-yl}phenyl)oxidanesulfonic acid (predicted data)
Cinchonain Id 7-glucoside = {5-[12-(3,4-dihydroxyphenyl)-13-hydroxy-4-oxo-8-{[3,4,5-trihydroxy-6-(hydroxymethyl)oxan-2-yl]oxy}-3,11-dioxatricyclo[8.4.0.0²,⁷]tetradeca-1,7,9-trien-6-yl]-2-hydroxyphenyl}oxidanesulfonic acid (predicted data)
Cinchonain Id 7-glucoside = {5-[6-(3,4-dihydroxyphenyl)-13-hydroxy-4-oxo-8-{[3,4,5-trihydroxy-6-(hydroxymethyl)oxan-2-yl]oxy}-3,11-dioxatricyclo[8.4.0.0²,⁷]tetradeca-1,7,9-trien-12-yl]-2-hydroxyphenyl}oxidanesulfonic acid (predicted data)
3-(4-hydroxy-3,5-dimethoxyphenyl)-1-(2,4,6-trihydroxyphenyl)prop-2-en-1-one = {2,6-dimethoxy-4-[3-oxo-3-(2,4,6-trihydroxyphenyl)prop-1-en-1-yl]phenyl}oxidanesulfonic acid (predicted data)
2-(3,4-dihydroxy-5-methoxyphenyl)-5,7-dihydroxy-3,4-dihydro-2H-1-benzopyran-4-one = [4-(5,7-dihydroxy-4-oxo-3,4-dihydro-2H-1-benzopyran-2-yl)-2-hydroxy-6-methoxyphenyl]oxidanesulfonic acid (predicted data)
3,4-Dihydroxyphenyllactic acid methyl ester = [2-hydroxy-5-(2-hydroxy-3-methoxy-3-oxopropyl)phenyl]oxidanesulfonic acid (predicted data)
4-[(E)-2-[3,5-dihydroxy-4-(3-methylbut-2-en-1-yl)phenyl]ethenyl]benzene-1,2,3-triol = {3-[(E)-2-[3,5-dihydroxy-4-(3-methylbut-2-en-1-yl)phenyl]ethenyl]-2,6-dihydroxyphenyl}oxidanesulfonic acid (predicted data)
5-{6-hydroxy-4-[(E)-2-{3-[6-hydroxy-3-(3-hydroxyphenyl)-2-phenyl-2,3-dihydro-1-benzofuran-4-yl]-2-phenyl-1-benzofuran-5-yl}ethenyl]-2-(4-hydroxyphenyl)-2,3-dihydro-1-benzofuran-3-yl}benzene-1,3-diol = [3-(4-{5-[(E)-2-[3-(3,5-dihydroxyphenyl)-6-hydroxy-2-(4-hydroxyphenyl)-2,3-dihydro-1-benzofuran-4-yl]ethenyl]-2-phenyl-1-benzofuran-3-yl}-6-hydroxy-2-phenyl-2,3-dihydro-1-benzofuran-3-yl)phenyl]oxidanesulfonic acid (predicted data)
1-(4,5-dihydroxy-7-methoxy-2,2-dimethyl-3,4-dihydro-2H-1-benzopyran-6-yl)-3-(4-hydroxyphenyl)propan-1-one = {4-[3-(4,5-dihydroxy-7-methoxy-2,2-dimethyl-3,4-dihydro-2H-1-benzopyran-6-yl)-3-oxopropyl]phenyl}oxidanesulfonic acid (predicted data)
1-(4-hydroxyphenyl)-3-(5-methoxy-2,2-dimethyl-2H-chromen-6-yl)propan-1-one = {4-[3-(5-methoxy-2,2-dimethyl-2H-chromen-6-yl)propanoyl]phenyl}oxidanesulfonic acid (predicted data)
1-(3,4-dihydroxyphenyl)-3-(5-methoxy-2,2-dimethyl-2H-chromen-6-yl)prop-2-en-1-one = {2-hydroxy-5-[3-(5-methoxy-2,2-dimethyl-2H-chromen-6-yl)prop-2-enoyl]phenyl}oxidanesulfonic acid (predicted data)
3-(7-hydroxy-5-methoxy-2,2-dimethyl-2H-chromen-6-yl)-1-(4-hydroxyphenyl)prop-2-en-1-one = {4-[3-(7-hydroxy-5-methoxy-2,2-dimethyl-2H-chromen-6-yl)prop-2-enoyl]phenyl}oxidanesulfonic acid (predicted data)
3-(5-hydroxy-2,2-dimethyl-2H-chromen-6-yl)-1-(4-hydroxyphenyl)prop-2-en-1-one = {4-[3-(5-hydroxy-2,2-dimethyl-2H-chromen-6-yl)prop-2-enoyl]phenyl}oxidanesulfonic acid (predicted data)
3-[2-(hydroxymethyl)-5-methoxy-2-methyl-2H-chromen-6-yl]-1-(4-hydroxyphenyl)prop-2-en-1-one = (4-{3-[2-(hydroxymethyl)-5-methoxy-2-methyl-2H-chromen-6-yl]prop-2-enoyl}phenyl)oxidanesulfonic acid (predicted data)
4-[1-hydroxy-3-(5-methoxy-2,2-dimethyl-2H-chromen-6-yl)prop-2-en-1-yl]phenol = {4-[1-hydroxy-3-(5-methoxy-2,2-dimethyl-2H-chromen-6-yl)prop-2-en-1-yl]phenyl}oxidanesulfonic acid (predicted data)
4-[3-(5-methoxy-2,2-dimethyl-2H-chromen-6-yl)oxirane-2-carbonyl]phenol = {4-[3-(5-methoxy-2,2-dimethyl-2H-chromen-6-yl)oxirane-2-carbonyl]phenyl}oxidanesulfonic acid (predicted data)
1-(3,4-dihydroxyphenyl)-3-(5-methoxy-2,2-dimethyl-2H-chromen-6-yl)propan-1-one = {2-hydroxy-5-[3-(5-methoxy-2,2-dimethyl-2H-chromen-6-yl)propanoyl]phenyl}oxidanesulfonic acid (predicted data)
3-(7-hydroxy-5-methoxy-2,2-dimethyl-2H-chromen-6-yl)-1-(4-hydroxyphenyl)propan-1-one = {4-[3-(7-hydroxy-5-methoxy-2,2-dimethyl-2H-chromen-6-yl)propanoyl]phenyl}oxidanesulfonic acid (predicted data)
3-(5-hydroxy-2,2-dimethyl-2H-chromen-6-yl)-1-(4-hydroxyphenyl)propan-1-one = {4-[3-(5-hydroxy-2,2-dimethyl-2H-chromen-6-yl)propanoyl]phenyl}oxidanesulfonic acid (predicted data)
3-[2-(hydroxymethyl)-5-methoxy-2-methyl-2H-chromen-6-yl]-1-(4-hydroxyphenyl)propan-1-one = (4-{3-[2-(hydroxymethyl)-5-methoxy-2-methyl-2H-chromen-6-yl]propanoyl}phenyl)oxidanesulfonic acid (predicted data)
3-hydroxy-1-(4-hydroxyphenyl)-3-(5-methoxy-2,2-dimethyl-2H-chromen-6-yl)propan-1-one = {4-[3-hydroxy-3-(5-methoxy-2,2-dimethyl-2H-chromen-6-yl)propanoyl]phenyl}oxidanesulfonic acid (predicted data)
4-[1-hydroxy-3-(5-methoxy-2,2-dimethyl-2H-chromen-6-yl)propyl]phenol = {4-[1-hydroxy-3-(5-methoxy-2,2-dimethyl-2H-chromen-6-yl)propyl]phenyl}oxidanesulfonic acid (predicted data)
3-(3,4-dihydroxy-2-methoxyphenyl)-1-(3,4-dihydroxyphenyl)propan-1-one = {3-[3-(3,4-dihydroxyphenyl)-3-oxopropyl]-6-hydroxy-2-methoxyphenyl}oxidanesulfonic acid (predicted data)
3-(3,4-dihydroxy-2-methoxyphenyl)-1-(3,4-dihydroxyphenyl)propan-1-one = {5-[3-(3,4-dihydroxy-2-methoxyphenyl)propanoyl]-2-hydroxyphenyl}oxidanesulfonic acid (predicted data)
3-(3,4-dihydroxy-2-methoxyphenyl)-1-(3-hydroxyphenyl)prop-2-en-1-one = {6-hydroxy-3-[3-(3-hydroxyphenyl)-3-oxoprop-1-en-1-yl]-2-methoxyphenyl}oxidanesulfonic acid (predicted data)
3-(3,4-dihydroxy-2-methoxyphenyl)-1-(3-hydroxyphenyl)prop-2-en-1-one = {3-[3-(3,4-dihydroxy-2-methoxyphenyl)prop-2-enoyl]phenyl}oxidanesulfonic acid (predicted data)
3-(3,4-dihydroxy-2-methoxyphenyl)-1-(3-hydroxyphenyl)propan-1-one = {6-hydroxy-3-[3-(3-hydroxyphenyl)-3-oxopropyl]-2-methoxyphenyl}oxidanesulfonic acid (predicted data)
3-(3,4-dihydroxy-2-methoxyphenyl)-1-(3-hydroxyphenyl)propan-1-one = {3-[3-(3,4-dihydroxy-2-methoxyphenyl)propanoyl]phenyl}oxidanesulfonic acid (predicted data)
5-hydroxy-4-(4-hydroxyphenyl)-8,8-dimethyl-6-(2-methylpropanoyl)-2H,8H-pyrano[2,3-f]chromen-2-one = {4-[5-hydroxy-8,8-dimethyl-6-(2-methylpropanoyl)-2-oxo-2H,8H-pyrano[2,3-f]chromen-4-yl]phenyl}oxidanesulfonic acid (predicted data)
5-hydroxy-4-(3-hydroxyphenyl)-8,8-dimethyl-6-(2-methylpropanoyl)-2H,8H-pyrano[2,3-f]chromen-2-one = {3-[5-hydroxy-8,8-dimethyl-6-(2-methylpropanoyl)-2-oxo-2H,8H-pyrano[2,3-f]chromen-4-yl]phenyl}oxidanesulfonic acid (predicted data)
3-[(1Z)-3-hydroxy-2-pentylprop-1-en-1-yl]phenol = {3-[(1Z)-3-hydroxy-2-pentylprop-1-en-1-yl]phenyl}oxidanesulfonic acid (predicted data)
4-[(1Z)-3-hydroxy-2-pentylprop-1-en-1-yl]phenol = {4-[(1Z)-3-hydroxy-2-pentylprop-1-en-1-yl]phenyl}oxidanesulfonic acid (predicted data)
Resveratrol 3-sulfate = trans-Resveratrol 3,4'-disulfate (predicted data)
Dihydroisorhamnetin = [2-methoxy-4-(3,5,7-trihydroxy-4-oxo-3,4-dihydro-2H-1-benzopyran-2-yl)phenyl]oxidanesulfonic acid (predicted data)
3-(4-hydroxy-3-methoxyphenyl)-1-(2,4,6-trihydroxyphenyl)propane-1,2-dione = {4-[2,3-dioxo-3-(2,4,6-trihydroxyphenyl)propyl]-2-methoxyphenyl}oxidanesulfonic acid (predicted data)
Vanilpyruvic acid = 3-[3-methoxy-4-(sulfooxy)phenyl]-2-oxopropanoic acid (predicted data)
3,5-dihydroxy-2-[(2E)-3-(4-hydroxyphenyl)prop-2-enoyl]cyclohexa-2,5-diene-1,4-dione = {4-[(1E)-3-(2,4-dihydroxy-3,6-dioxocyclohexa-1,4-dien-1-yl)-3-oxoprop-1-en-1-yl]phenyl}oxidanesulfonic acid (predicted data)
(+)-Catechin 6-C-glucoside = (2-hydroxy-5-{3,5,7-trihydroxy-6-[3,4,5-trihydroxy-6-(hydroxymethyl)oxan-2-yl]-3,4-dihydro-2H-1-benzopyran-2-yl}phenyl)oxidanesulfonic acid (predicted data)
(+)-Catechin 8-C-glucoside = (2-hydroxy-5-{3,5,7-trihydroxy-8-[3,4,5-trihydroxy-6-(hydroxymethyl)oxan-2-yl]-3,4-dihydro-2H-1-benzopyran-2-yl}phenyl)oxidanesulfonic acid (predicted data)
(2R)-6,8-Diglucopyranosyl-4',5,7-trihydroxyflavanone = (4-{5,7-dihydroxy-4-oxo-6,8-bis[3,4,5-trihydroxy-6-(hydroxymethyl)oxan-2-yl]-3,4-dihydro-2H-1-benzopyran-2-yl}phenyl)oxidanesulfonic acid (predicted data)
3,8-Diglucosyldiosmetin = (5-{5,7-dihydroxy-4-oxo-3,8-bis[3,4,5-trihydroxy-6-(hydroxymethyl)oxan-2-yl]-4H-chromen-2-yl}-2-methoxyphenyl)oxidanesulfonic acid (predicted data)
6,8-Diglucosyldiosmetin = (5-{5,7-dihydroxy-4-oxo-6,8-bis[3,4,5-trihydroxy-6-(hydroxymethyl)oxan-2-yl]-4H-chromen-2-yl}-2-methoxyphenyl)oxidanesulfonic acid (predicted data)
Lucenin 2,7-O-rhamnoside = (2-hydroxy-5-{5-hydroxy-4-oxo-6,8-bis[3,4,5-trihydroxy-6-(hydroxymethyl)oxan-2-yl]-7-[(3,4,5-trihydroxy-6-methyloxan-2-yl)oxy]-4H-chromen-2-yl}phenyl)oxidanesulfonic acid (predicted data)
3,6-Diglucopyranosyl-4',5,7-trihydroxyflavone = (4-{5,7-dihydroxy-4-oxo-3,6-bis[3,4,5-trihydroxy-6-(hydroxymethyl)oxan-2-yl]-4H-chromen-2-yl}phenyl)oxidanesulfonic acid (predicted data)
5,7-dihydroxy-2-(3-hydroxyphenyl)-3,6-bis[3,4,5-trihydroxy-6-(hydroxymethyl)oxan-2-yl]-4H-chromen-4-one = (3-{5,7-dihydroxy-4-oxo-3,6-bis[3,4,5-trihydroxy-6-(hydroxymethyl)oxan-2-yl]-4H-chromen-2-yl}phenyl)oxidanesulfonic acid (predicted data)
Isoswertiajaponin = (2-hydroxy-5-{5-hydroxy-7-methoxy-4-oxo-8-[3,4,5-trihydroxy-6-(hydroxymethyl)oxan-2-yl]-4H-chromen-2-yl}phenyl)oxidanesulfonic acid (predicted data)
5-hydroxy-2-(3-hydroxyphenyl)-7-methoxy-8-[3,4,5-trihydroxy-6-(hydroxymethyl)oxan-2-yl]-4H-chromen-4-one = (3-{5-hydroxy-7-methoxy-4-oxo-8-[3,4,5-trihydroxy-6-(hydroxymethyl)oxan-2-yl]-4H-chromen-2-yl}phenyl)oxidanesulfonic acid (predicted data)
2-(3,4-dihydroxyphenyl)-5-hydroxy-7-methoxy-8-(3,4,5-trihydroxyoxan-2-yl)-4H-chromen-4-one = {2-hydroxy-5-[5-hydroxy-7-methoxy-4-oxo-8-(3,4,5-trihydroxyoxan-2-yl)-4H-chromen-2-yl]phenyl}oxidanesulfonic acid (predicted data)
2-(3,4-dihydroxyphenyl)-5,7-dihydroxy-8-(3,4,5-trihydroxyoxan-2-yl)-4H-chromen-4-one = {5-[5,7-dihydroxy-4-oxo-8-(3,4,5-trihydroxyoxan-2-yl)-4H-chromen-2-yl]-2-hydroxyphenyl}oxidanesulfonic acid (predicted data)
5-hydroxy-2-(3-hydroxyphenyl)-7-methoxy-8-(3,4,5-trihydroxyoxan-2-yl)-4H-chromen-4-one = {3-[5-hydroxy-7-methoxy-4-oxo-8-(3,4,5-trihydroxyoxan-2-yl)-4H-chromen-2-yl]phenyl}oxidanesulfonic acid (predicted data)
5,7-dihydroxy-2-(3-hydroxyphenyl)-8-(3,4,5-trihydroxyoxan-2-yl)-4H-chromen-4-one = {3-[5,7-dihydroxy-4-oxo-8-(3,4,5-trihydroxyoxan-2-yl)-4H-chromen-2-yl]phenyl}oxidanesulfonic acid (predicted data)
Maysin = [5-(5,7-dihydroxy-6-{4-hydroxy-6-methyl-5-oxo-3-[(3,4,5-trihydroxy-6-methyloxan-2-yl)oxy]oxan-2-yl}-4-oxo-4H-chromen-2-yl)-2-hydroxyphenyl]oxidanesulfonic acid (predicted data)
6-(3,4-dihydroxy-6-methyl-5-oxooxan-2-yl)-2-(3,4-dihydroxyphenyl)-5,7-dihydroxy-4H-chromen-4-one = {5-[6-(3,4-dihydroxy-6-methyl-5-oxooxan-2-yl)-5,7-dihydroxy-4-oxo-4H-chromen-2-yl]-2-hydroxyphenyl}oxidanesulfonic acid (predicted data)
6-(3,4-dihydroxy-6-methyl-5-oxooxan-2-yl)-5,7-dihydroxy-2-(3-hydroxyphenyl)-4H-chromen-4-one = {3-[6-(3,4-dihydroxy-6-methyl-5-oxooxan-2-yl)-5,7-dihydroxy-4-oxo-4H-chromen-2-yl]phenyl}oxidanesulfonic acid (predicted data)
Citrusinol = (4-{3,5-dihydroxy-8,8-dimethyl-4-oxo-4H,8H-pyrano[2,3-f]chromen-2-yl}phenyl)oxidanesulfonic acid (predicted data)
2-(3,4-dihydroxyphenyl)-3,5-dihydroxy-8,8-dimethyl-4H,8H-pyrano[2,3-f]chromen-4-one = (5-{3,5-dihydroxy-8,8-dimethyl-4-oxo-4H,8H-pyrano[2,3-f]chromen-2-yl}-2-hydroxyphenyl)oxidanesulfonic acid (predicted data)
3,5-dihydroxy-8-(hydroxymethyl)-2-(4-hydroxyphenyl)-8-methyl-4H,8H-pyrano[2,3-f]chromen-4-one = {4-[3,5-dihydroxy-8-(hydroxymethyl)-8-methyl-4-oxo-4H,8H-pyrano[2,3-f]chromen-2-yl]phenyl}oxidanesulfonic acid (predicted data)
3,5-dihydroxy-2-(3-hydroxyphenyl)-8,8-dimethyl-4H,8H-pyrano[2,3-f]chromen-4-one = (3-{3,5-dihydroxy-8,8-dimethyl-4-oxo-4H,8H-pyrano[2,3-f]chromen-2-yl}phenyl)oxidanesulfonic acid (predicted data)
5-hydroxy-8,8-dimethyl-2-(2,3,4-trihydroxyphenyl)-4H,8H-pyrano[3,2-g]chromen-4-one = (2,6-dihydroxy-3-{5-hydroxy-8,8-dimethyl-4-oxo-4H,8H-pyrano[3,2-g]chromen-2-yl}phenyl)oxidanesulfonic acid (predicted data)
Tectorigenin = Tectorigenin 4'-sulfate (predicted data)
Homovanillic acid = Homovanillic acid sulfate (predicted data)
Quercetin 3-O-glucuronide = 6-({5,7-dihydroxy-2-[4-hydroxy-3-(sulfooxy)phenyl]-4-oxo-4H-chromen-3-yl}oxy)-3,4,5-trihydroxyoxane-2-carboxylic acid (predicted data)
Tyrosol = Tyrosol 4-sulfate (predicted data)
3-(4-hydroxy-3-methoxyphenyl)oxirane-2-carboxylic acid = 3-[3-methoxy-4-(sulfooxy)phenyl]oxirane-2-carboxylic acid (predicted data)
5-ethylbenzene-1,2,3-triol = (4-ethyl-2,6-dihydroxyphenyl)oxidanesulfonic acid (predicted data)
3-Galloylcatechin = {5-[5,7-dihydroxy-3-(3,4,5-trihydroxybenzoyloxy)-3,4-dihydro-2H-1-benzopyran-2-yl]-2-hydroxyphenyl}oxidanesulfonic acid (predicted data)
4-Hydroxycinnamic acid = p-Coumaric acid sulfate (predicted data)
cis-Caffeic acid = Caffeic acid 3-O-sulfate (predicted data)
3-(4-hydroxyphenyl)oxirane-2-carboxylic acid = 3-[4-(sulfooxy)phenyl]oxirane-2-carboxylic acid (predicted data)
4-Hydroxystyrene = 4-Vinylphenol sulfate (predicted data)
Desaminotyrosine = 3-[4-(sulfooxy)phenyl]propanoic acid (predicted data)
4-Ethylphenol = 4-Ethylphenylsulfate (predicted data)
4-Hydroxybenzoic acid = 4-hydroxybenzoic acid-4-O-sulphate (predicted data)
m-Coumaric acid = (2E)-3-[3-(sulfooxy)phenyl]prop-2-enoic acid (predicted data)
4-ethenylbenzene-1,2-diol = (5-ethenyl-2-hydroxyphenyl)oxidanesulfonic acid (predicted data)
3,4-Dihydroxyhydrocinnamic acid = Dihydrocaffeic acid 3-sulfate (predicted data)
3-(3-Hydroxyphenyl)propanoic acid = 3-[3-(Sulfooxy)phenyl]propanoic acid (predicted data)
4-Ethyl-1,2-benzenediol = (5-ethyl-2-hydroxyphenyl)oxidanesulfonic acid (predicted data)
3-ethenylphenol = (3-ethenylphenyl)oxidanesulfonic acid (predicted data)
Protocatechuic acid = Protocatechuic acid 3-O-sulfate (predicted data)
3-Hydroxybenzoic acid = 3-hydroxybenzoic acid-3-O-sulphate (predicted data)
3-Ethylphenol = 3-ethylphenyl Sulfate (predicted data)
m-Trigallic acid = 3-{3-[3,5-dihydroxy-4-(sulfooxy)benzoyloxy]-4,5-dihydroxybenzoyloxy}-4,5-dihydroxybenzoic acid (predicted data)
m-Trigallic acid = 3,4-dihydroxy-5-[3-hydroxy-4-(sulfooxy)-5-(3,4,5-trihydroxybenzoyloxy)benzoyloxy]benzoic acid (predicted data)
m-Trigallic acid = 3-[3,4-dihydroxy-5-(3,4,5-trihydroxybenzoyloxy)benzoyloxy]-5-hydroxy-4-(sulfooxy)benzoic acid (predicted data)
3,4-dihydroxy-5-(3,4,5-trihydroxybenzoyloxy)benzoic acid = 3-[3,5-dihydroxy-4-(sulfooxy)benzoyloxy]-4,5-dihydroxybenzoic acid (predicted data)
3,4-dihydroxy-5-(3,4,5-trihydroxybenzoyloxy)benzoic acid = 3-hydroxy-4-(sulfooxy)-5-(3,4,5-trihydroxybenzoyloxy)benzoic acid (predicted data)
Gallic acid = 3,5-dihydroxy-4-(sulfooxy)benzoic acid (predicted data)
3-[3,4-dihydroxy-5-(3,4,5-trihydroxybenzoyloxy)benzoyloxy]-2,4,5-trihydroxybenzoic acid = 3-{3-[3,5-dihydroxy-4-(sulfooxy)benzoyloxy]-4,5-dihydroxybenzoyloxy}-2,4,5-trihydroxybenzoic acid (predicted data)
3-[3,4-dihydroxy-5-(3,4,5-trihydroxybenzoyloxy)benzoyloxy]-2,4,5-trihydroxybenzoic acid = 2,4,5-trihydroxy-3-[3-hydroxy-4-(sulfooxy)-5-(3,4,5-trihydroxybenzoyloxy)benzoyloxy]benzoic acid (predicted data)
3,4-dihydroxy-5-[2,4,5-trihydroxy-3-(3,4,5-trihydroxybenzoyloxy)benzoyloxy]benzoic acid = 3-{3-[3,5-dihydroxy-4-(sulfooxy)benzoyloxy]-2,4,5-trihydroxybenzoyloxy}-4,5-dihydroxybenzoic acid (predicted data)
3,4-dihydroxy-5-[2,4,5-trihydroxy-3-(3,4,5-trihydroxybenzoyloxy)benzoyloxy]benzoic acid = 3-hydroxy-4-(sulfooxy)-5-[2,4,5-trihydroxy-3-(3,4,5-trihydroxybenzoyloxy)benzoyloxy]benzoic acid (predicted data)
3-[3,4-dihydroxy-5-(2,3,4,5-tetrahydroxybenzoyloxy)benzoyloxy]-4,5-dihydroxybenzoic acid = 3,4-dihydroxy-5-[3-hydroxy-4-(sulfooxy)-5-(2,3,4,5-tetrahydroxybenzoyloxy)benzoyloxy]benzoic acid (predicted data)
3-[3,4-dihydroxy-5-(2,3,4,5-tetrahydroxybenzoyloxy)benzoyloxy]-4,5-dihydroxybenzoic acid = 3-[3,4-dihydroxy-5-(2,3,4,5-tetrahydroxybenzoyloxy)benzoyloxy]-5-hydroxy-4-(sulfooxy)benzoic acid (predicted data)
2,4,5-trihydroxy-3-(3,4,5-trihydroxybenzoyloxy)benzoic acid = 3-[3,5-dihydroxy-4-(sulfooxy)benzoyloxy]-2,4,5-trihydroxybenzoic acid (predicted data)
3,4-dihydroxy-5-(2,3,4,5-tetrahydroxybenzoyloxy)benzoic acid = 3-hydroxy-4-(sulfooxy)-5-(2,3,4,5-tetrahydroxybenzoyloxy)benzoic acid (predicted data)
2,3,4-trihydroxy-5-(3,4,5-trihydroxybenzoyloxy)benzoic acid = 5-[3,5-dihydroxy-4-(sulfooxy)benzoyloxy]-2,3,4-trihydroxybenzoic acid (predicted data)
Resveratrol = trans-Resveratrol 4'-sulfate (predicted data)
6-[(E)-2-(4-hydroxyphenyl)ethenyl]benzene-1,2,4-triol = {4-[(E)-2-(2,3,5-trihydroxyphenyl)ethenyl]phenyl}oxidanesulfonic acid (predicted data)
3,3',4'5-Tetrahydroxystilbene = {5-[(E)-2-(3,5-dihydroxyphenyl)ethenyl]-2-hydroxyphenyl}oxidanesulfonic acid (predicted data)
5-[(E)-2-(4-hydroxyphenyl)ethenyl]benzene-1,2,3-triol = {2,6-dihydroxy-4-[(E)-2-(4-hydroxyphenyl)ethenyl]phenyl}oxidanesulfonic acid (predicted data)
5-[(E)-2-(4-hydroxyphenyl)ethenyl]benzene-1,2,3-triol = {4-[(E)-2-(3,4,5-trihydroxyphenyl)ethenyl]phenyl}oxidanesulfonic acid (predicted data)
5-[3-(4-hydroxyphenyl)oxiran-2-yl]benzene-1,3-diol = {4-[3-(3,5-dihydroxyphenyl)oxiran-2-yl]phenyl}oxidanesulfonic acid (predicted data)
Swertiajaponin = (2-hydroxy-5-{5-hydroxy-7-methoxy-4-oxo-6-[3,4,5-trihydroxy-6-(hydroxymethyl)oxan-2-yl]-4H-chromen-2-yl}phenyl)oxidanesulfonic acid (predicted data)
5-hydroxy-2-(3-hydroxyphenyl)-7-methoxy-6-[3,4,5-trihydroxy-6-(hydroxymethyl)oxan-2-yl]-4H-chromen-4-one = (3-{5-hydroxy-7-methoxy-4-oxo-6-[3,4,5-trihydroxy-6-(hydroxymethyl)oxan-2-yl]-4H-chromen-2-yl}phenyl)oxidanesulfonic acid (predicted data)
5,7-dihydroxy-2-(3-hydroxyphenyl)-6-[3,4,5-trihydroxy-6-(hydroxymethyl)oxan-2-yl]-4H-chromen-4-one = (3-{5,7-dihydroxy-4-oxo-6-[3,4,5-trihydroxy-6-(hydroxymethyl)oxan-2-yl]-4H-chromen-2-yl}phenyl)oxidanesulfonic acid (predicted data)
5,7-dihydroxy-2-(4-hydroxyphenyl)-6-methoxy-3,4-dihydro-2H-1-benzopyran-4-one = [4-(5,7-dihydroxy-6-methoxy-4-oxo-3,4-dihydro-2H-1-benzopyran-2-yl)phenyl]oxidanesulfonic acid (predicted data)
Silidianin = {4-[3-hydroxy-2-oxo-8-(3,5,7-trihydroxy-4-oxo-3,4-dihydro-2H-1-benzopyran-2-yl)-4-oxatricyclo[4.3.1.0³,⁷]decan-10-yl]-2-methoxyphenyl}oxidanesulfonic acid (predicted data)
Patuletin = [2-hydroxy-5-(3,5,7-trihydroxy-6-methoxy-4-oxo-4H-chromen-2-yl)phenyl]oxidanesulfonic acid (predicted data)
3-(4-hydroxy-3-methoxyphenyl)-1-(2,4,6-trihydroxy-3-methoxyphenyl)propane-1,2-dione = {4-[2,3-dioxo-3-(2,4,6-trihydroxy-3-methoxyphenyl)propyl]-2-methoxyphenyl}oxidanesulfonic acid (predicted data)
3,5,6,7-tetrahydroxy-2-(4-hydroxy-3-methoxyphenyl)-3,4-dihydro-2H-1-benzopyran-4-one = [2-methoxy-4-(3,5,6,7-tetrahydroxy-4-oxo-3,4-dihydro-2H-1-benzopyran-2-yl)phenyl]oxidanesulfonic acid (predicted data)
3-(4-hydroxy-3-methoxyphenyl)-1-(2,3,4,6-tetrahydroxyphenyl)propane-1,2-dione = {4-[2,3-dioxo-3-(2,3,4,6-tetrahydroxyphenyl)propyl]-2-methoxyphenyl}oxidanesulfonic acid (predicted data)
2-(3,4-dihydroxyphenyl)-3,5,7-trihydroxy-6-methoxy-3,4-dihydro-2H-1-benzopyran-4-one = [2-hydroxy-5-(3,5,7-trihydroxy-6-methoxy-4-oxo-3,4-dihydro-2H-1-benzopyran-2-yl)phenyl]oxidanesulfonic acid (predicted data)
3,5,7-trihydroxy-2-(3-hydroxyphenyl)-6-methoxy-4H-chromen-4-one = [3-(3,5,7-trihydroxy-6-methoxy-4-oxo-4H-chromen-2-yl)phenyl]oxidanesulfonic acid (predicted data)
3-(3,4-dihydroxyphenyl)-1-(2,4,6-trihydroxy-3-methoxyphenyl)propane-1,2-dione = {5-[2,3-dioxo-3-(2,4,6-trihydroxy-3-methoxyphenyl)propyl]-2-hydroxyphenyl}oxidanesulfonic acid (predicted data)
3,5,7-trihydroxy-2-(3-hydroxyphenyl)-6-methoxy-3,4-dihydro-2H-1-benzopyran-4-one = [3-(3,5,7-trihydroxy-6-methoxy-4-oxo-3,4-dihydro-2H-1-benzopyran-2-yl)phenyl]oxidanesulfonic acid (predicted data)
3-(3-hydroxyphenyl)-1-(2,4,6-trihydroxy-3-methoxyphenyl)propane-1,2-dione = {3-[2,3-dioxo-3-(2,4,6-trihydroxy-3-methoxyphenyl)propyl]phenyl}oxidanesulfonic acid (predicted data)
3-(3,4-dihydroxy-5-methoxyphenyl)-1-(2,4,6-trihydroxy-3-methoxyphenyl)propane-1,2-dione = {4-[2,3-dioxo-3-(2,4,6-trihydroxy-3-methoxyphenyl)propyl]-2-hydroxy-6-methoxyphenyl}oxidanesulfonic acid (predicted data)
2-[(1E)-3-hydroxy-3-methylbut-1-en-1-yl]-5-[(E)-2-(4-hydroxyphenyl)ethenyl]benzene-1,3-diol = {4-[(E)-2-{3,5-dihydroxy-4-[(1E)-3-hydroxy-3-methylbut-1-en-1-yl]phenyl}ethenyl]phenyl}oxidanesulfonic acid (predicted data)
6-[(E)-2-(4-hydroxyphenyl)ethenyl]-3-[(1E)-3-methylbut-1-en-1-yl]benzene-1,2,4-triol = {4-[(E)-2-{2,3,5-trihydroxy-4-[(1E)-3-methylbut-1-en-1-yl]phenyl}ethenyl]phenyl}oxidanesulfonic acid (predicted data)
5-[(E)-2-(3,4-dihydroxyphenyl)ethenyl]-2-[(1E)-3-methylbut-1-en-1-yl]benzene-1,3-diol = {5-[(E)-2-{3,5-dihydroxy-4-[(1E)-3-methylbut-1-en-1-yl]phenyl}ethenyl]-2-hydroxyphenyl}oxidanesulfonic acid (predicted data)
5-[3-(4-hydroxyphenyl)oxiran-2-yl]-2-[(1E)-3-methylbut-1-en-1-yl]benzene-1,3-diol = [4-(3-{3,5-dihydroxy-4-[(1E)-3-methylbut-1-en-1-yl]phenyl}oxiran-2-yl)phenyl]oxidanesulfonic acid (predicted data)
5-[(E)-2-(4-hydroxyphenyl)ethenyl]-2-[3-(propan-2-yl)oxiran-2-yl]benzene-1,3-diol = {4-[(E)-2-{3,5-dihydroxy-4-[3-(propan-2-yl)oxiran-2-yl]phenyl}ethenyl]phenyl}oxidanesulfonic acid (predicted data)
2-[(1E)-4-hydroxy-3-methylbut-1-en-1-yl]-5-[(E)-2-(4-hydroxyphenyl)ethenyl]benzene-1,3-diol = {4-[(E)-2-{3,5-dihydroxy-4-[(1E)-4-hydroxy-3-methylbut-1-en-1-yl]phenyl}ethenyl]phenyl}oxidanesulfonic acid (predicted data)
5-[(E)-2-(4-hydroxyphenyl)ethenyl]-2-[(1E)-3-methylbuta-1,3-dien-1-yl]benzene-1,3-diol = {4-[(E)-2-{3,5-dihydroxy-4-[(1E)-3-methylbuta-1,3-dien-1-yl]phenyl}ethenyl]phenyl}oxidanesulfonic acid (predicted data)
5-[(E)-2-(3,4-dihydroxyphenyl)ethenyl]-2-[(1E)-3-hydroxy-3-methylbut-1-en-1-yl]benzene-1,3-diol = {5-[(E)-2-{3,5-dihydroxy-4-[(1E)-3-hydroxy-3-methylbut-1-en-1-yl]phenyl}ethenyl]-2-hydroxyphenyl}oxidanesulfonic acid (predicted data)
6-[(E)-2-(3,4-dihydroxyphenyl)ethenyl]-3-[(1E)-3-methylbut-1-en-1-yl]benzene-1,2,4-triol = {2-hydroxy-5-[(E)-2-{2,3,5-trihydroxy-4-[(1E)-3-methylbut-1-en-1-yl]phenyl}ethenyl]phenyl}oxidanesulfonic acid (predicted data)
5-[(E)-2-{3,5-dihydroxy-4-[(1E)-3-methylbut-1-en-1-yl]phenyl}ethenyl]benzene-1,2,3-triol = {4-[(E)-2-{3,5-dihydroxy-4-[(1E)-3-methylbut-1-en-1-yl]phenyl}ethenyl]-2,6-dihydroxyphenyl}oxidanesulfonic acid (predicted data)
4-[(E)-2-{3,5-dihydroxy-4-[(1E)-3-methylbut-1-en-1-yl]phenyl}ethenyl]benzene-1,2,3-triol = {3-[(E)-2-{3,5-dihydroxy-4-[(1E)-3-methylbut-1-en-1-yl]phenyl}ethenyl]-2,6-dihydroxyphenyl}oxidanesulfonic acid (predicted data)
5-[3-(3,4-dihydroxyphenyl)oxiran-2-yl]-2-[(1E)-3-methylbut-1-en-1-yl]benzene-1,3-diol = [5-(3-{3,5-dihydroxy-4-[(1E)-3-methylbut-1-en-1-yl]phenyl}oxiran-2-yl)-2-hydroxyphenyl]oxidanesulfonic acid (predicted data)